AUG25_reduced_model_CF_WT_P6_Bio141 (LewisLabUCSD/iCHO3K): SPHINGOLIPID METABOLISM
Organism: an organism or community that the file does not name
53 reactions and 98 genes.

- h2o + n-acylsphingosine → r total + sphingosine cytosol in the endoplasmic reticulum. Alkaline Ceramidase 1 (Acer1) Or Alkaline Ceramidase 3 (Acer3), encoded by Acer1 or Acer3.
- h2o + dihydroceramide → r total + sphinganine in the Golgi apparatus. Alkaline Ceramidase 2 (Acer2) Or Alkaline Ceramidase 3 (Acer3), encoded by Acer2 or Acer3.
- h2o + phytoceramide → r total + phytosphingosine in the Golgi apparatus. Alkaline Ceramidase 3 (Acer3) Or Alkaline Ceramidase 2 (Acer2), encoded by Acer3 or Acer2.
- h2o + phytoceramide → r total + phytosphingosine in the endoplasmic reticulum. Alkaline Ceramidase 3 (Acer3), encoded by Acer3.
- h2o + sulfatide galactocerebroside → proton + sulfate + d-galactosyl-n-acylsphingosine in the lysosome. Arylsulfatase A, encoded by Arsa.
- h2o + d-galactosyl-n-acylsphingosine → d-galactose + n-acylsphingosine in the lysosome. Galactocerebrosidase, encoded by Galc.
- h2o + n-acylsphingosine → rtotal c + sphingosine cytosol in the lysosome. N-acylsphingosine amidohydrolase, encoded by Asah1.
- udpgalactose + d-glucosyl-n-acylsphingosine → proton + udp c9h11n2o12p2 + galactosyl glucosyl ceramide in the Golgi apparatus. UDP-GlcNac:Betagal Beta-1, 3-N-Acetylglucosaminyltransferase 3, Golgi Apparatus, encoded by B3gnt3.
- udpgalactose + galactosyl glucosyl ceramide → proton + udp c9h11n2o12p2 + trihexosyl ceramide in the Golgi apparatus. Lactosylceramide 4-alpha-galactosyltransferase, encoded by A4galt.
- galactosyl glucosyl ceramide + cmp-n-acetylneuraminate → proton + cmp c9h12n3o8p + alpha-n-acetylneuraminosyl-(2->3)-beta-d-galactosyl-(1->4)-beta-d-glucosylceramide(1-); gm3 in the Golgi apparatus. Lactosylceramide alpha-2,3-sialyltransferase, Golgi apparatus, encoded by St3gal5.
- cmp-n-acetylneuraminate + alpha-n-acetylneuraminosyl-(2->3)-beta-d-galactosyl-(1->4)-beta-d-glucosylceramide(1-); gm3 → proton + cmp c9h12n3o8p + gd3 in the Golgi apparatus. Beta-galactoside alpha-2,3-sialyltransferase, encoded by St8sia1.
- acetyl-coa + gd3 → coenzyme a + 9-o-acetylated gd3 in the Golgi apparatus. Ganglioside O-acetylation, encoded by Slc33a1.
- h2o + gd1b → d-galactose + gd2 in the lysosome. Beta-Galactosidase, Lysosomal, encoded by Glb1.
- h2o + gd2 → n-acetyl-d-galactosamine + gd3 in the lysosome. Hexosaminidase A, Lysosomal, encoded by (Hexa and LOC100756663) or LOC100756951 or LOC100766960.
- acetyl-coa + gd3 → coenzyme a + 9-o-acetylated gd3 in the cytosol. Ganglioside O-acetylation, encoded by Slc33a1.
- h2o + digalactosylceramide → d-galactose + d-galactosyl-n-acylsphingosine in the lysosome. galactosidase, alpha, encoded by Gla.
- h2o + alpha-n-acetylneuraminosyl-(2->3)-beta-d-galactosyl-(1->4)-beta-d-glucosylceramide(1-); gm3 → n-acetylneuraminate + galactosyl glucosyl ceramide in the lysosome. Sialidase, Lysosomal (Neu1), encoded by Glb1 and Neu1 and Ctsa and Galns.
- h2o + galactosyl glucosyl ceramide → d-galactose + d-glucosyl-n-acylsphingosine in the lysosome. Beta-galactosidase, encoded by (Galns and Glb1 and Ctsa) or (Glb1 and Ctsa).
- h2o + d-glucosyl-n-acylsphingosine → d-glucose + n-acylsphingosine in the lysosome. Glucosylceramidase, encoded by Gba1.
- h2o + n-acetylneuraminosyl-d-galactosyl-n-acetyl-d-galactosaminyl-(n-acetylneuraminosyl)-d-galactosyl-d-glucosylceramide dianion → n-acetylneuraminate + ganglioside gm1 in the cytosol. Sialidase, Cytosol (Neu2), encoded by Neu2.
- h2o + ganglioside gm1 → n-acetylneuraminate + gibberellin a1(1-) in the cytosol. Sialidase, Cytosol (Neu2), encoded by Neu2.
- h2o + gt1b → n-acetylneuraminate + gd1b in the cytosol. Sialidase, Cytosol (Neu2), encoded by Neu2.
- h2o + gd1b → n-acetylneuraminate + ganglioside gm1 in the cytosol. Sialidase, Cytosol (Neu2), encoded by Neu2.
- h2o + n-acetyl-beta-d-galactosaminyl-(1->4)-[alpha-n-acetylneuraminosyl-(2->3)]-beta-d-galactosyl-beta-d-glucosyl-(1<->1)-ceramide anion → n-acetylneuraminate + gibberellin a2 in the cytosol. Sialidase, Cytosol (Neu2), encoded by Neu2.
- h2o + gq1b → n-acetylneuraminate + gt1b in the extracellular space. Sialidase, Plasma Membrane (Neu3), encoded by Neu3.
- h2o + gt1b → n-acetylneuraminate + gd1b in the extracellular space. Sialidase, Plasma Membrane (Neu3), encoded by Neu3.
- h2o + gd1b → ganglioside gm1 + n-acetylneuraminate in the extracellular space. Sialidase, Plasma Membrane (Neu3), encoded by Neu3.
- h2o + n-acetylneuraminosyl-d-galactosyl-n-acetyl-d-galactosaminyl-(n-acetylneuraminosyl)-d-galactosyl-d-glucosylceramide dianion → n-acetylneuraminate + ganglioside gm1 in the nucleus. Sialidase, Nucleus (Neu3 Or Neu1), encoded by Neu3 or Neu1.
- h2o + sphinganine 1 phosphate c18h39no5p → phosphate + sphinganine c18h40no2 in the endoplasmic reticulum. sphingoid base-phosphate phosphatase (sphinganine 1-phosphatase), endoplasmic reticulum (EC 3.1.3, 3.1.3.-, 3.1.3.4), encoded by Sgpp1 or Sgpp2.
- h2o + sphingosine 1-phosphate → phosphate + sphingosine cytosol in the endoplasmic reticulum. sphingoid base-phosphate phosphatase (sphinganine 1-phosphatase), endoplasmic reticulum (EC 3.1.3.4), encoded by Sgpp1 or Sgpp2.
- proton + l-serine + palmitoyl-coa (n-c16:0coa) → co2 + coenzyme a + 3 dehydrosphinganine c18h38no2 in the cytosol. serine C-palmitoyltransferase (EC 2.3.1.50), encoded by (Sptlc1 and Sptlc2) or (Sptlc1 and Sptlc3).
- proton + nicotinamide adenine dinucleotide phosphate - reduced + 3 dehydrosphinganine c18h38no2 → nicotinamide adenine dinucleotide phosphate + sphinganine c18h40no2 in the cytosol. 3-Dehydrosphinganine reductase (EC 1.1.1.102), encoded by Kdsr.
- sphinganine c18h40no2 + rtotal2coa c → proton + coenzyme a + dihydroceramide in the cytosol. Sphingosine N-Acyltransferase, encoded by Cers4 or Cers5 or Cers2 or Cers3 or Cers6 or Cers1.
- proton + o2 + nicotinamide adenine dinucleotide phosphate - reduced + dihydroceramide → h2o + nicotinamide adenine dinucleotide phosphate + phytoceramide in the cytosol. Sphingolipid C-4 Hydroxylase (Des2), encoded by Degs2.
- flavin adenine dinucleotide oxidized + dihydroceramide → flavin adenine dinucleotide reduced + n-acylsphingosine in the cytosol. dihydroceramide desaturase, encoded by LOC100760423 or Degs2.
- atp c10h12n5o13p3 + n-acylsphingosine → proton + adp c10h12n5o10p2 + ceramide 1-phosphate(2-) in the cytosol. Ceramide kinase, encoded by Cerk.
- proton + coenzyme a + n-acylsphingosine → sphingosine cytosol + rtotal2coa c in the cytosol. Sphingosine N-Acyltransferase, encoded by Cers4 or Cers5 or Cers2 or Cers3 or Cers6 or Cers1.
- atp c10h12n5o13p3 + sphingosine cytosol → proton + adp c10h12n5o10p2 + sphingosine 1-phosphate in the cytosol. sphingosine kinase 2 (EC 2.7.1.91), encoded by Sphk2 or Sphk1.
- sphingosine 1-phosphate → ethanolamine phosphate c2h7no4p + hexadecenal in the cytosol. sphinganine-1-phosphate palmitaldehyde-lyase, encoded by Sgpl1.
- proton + nicotinamide adenine dinucleotide phosphate - reduced + hexadecenal → nicotinamide adenine dinucleotide phosphate + hexadecanal c16h32o in the cytosol. hexadecanal:NADP+ delta2-oxidoreductase, no gene assigned.
- phosphatidylcholine + n-acylsphingosine → Diacylglycerol + sphingomyelin betaine in the cytosol. Sphingomyelin synthase (cho), encoded by Sgms1 or Sgms2.
- h2o + sphingomyelin betaine → proton + n-acylsphingosine + choline phosphate c5h13no4p in the cytosol. Sphingomyelin Phosphodiesterase, encoded by Smpd3 or Smpd2 or Smpd4 or Smpd1 or Enpp7.
- udpglucose + n-acylsphingosine → proton + udp c9h11n2o12p2 + d-glucosyl-n-acylsphingosine in the cytosol. Ceramide Glucosyltransferase (EC 2.4.1.80), encoded by Ugcg.
- proton + o2 + nicotinamide adenine dinucleotide phosphate - reduced + dihydroceramide → h2o + nicotinamide adenine dinucleotide phosphate + phytoceramide-pool in the cytosol. HMR_0715, encoded by Degs2.
- proton + h2o + phytoceramide-pool → r total 2 position + phytosphingosine in the cytosol. Phytoceramide Amidohydrolase, encoded by Acer3 or Asah1 or Acer1 or Acer2 or Asah2.
- proton + h2o + dihydroceramide ⇌ sphinganine c18h40no2 + r total 2 position in the cytosol. Ceramidase, encoded by Acer3 or Asah1 or Acer1 or Acer2 or Asah2.
- atp c10h12n5o13p3 + sphinganine c18h40no2 → proton + adp c10h12n5o10p2 + sphinganine 1 phosphate c18h39no5p in the cytosol. sphingolipid long chain base kinase (sphinganine) (EC 2.7.1.91), encoded by Sphk2 or Sphk1.
- h2o + sphinganine 1 phosphate c18h39no5p → phosphate + sphinganine c18h40no2 in the cytosol. 3-sn-phosphatidate phosphohydrolase Sphingolipid metabolism EC:3.1.3.4, encoded by Sgpp1 or Sgpp2.
- atp c10h12n5o13p3 + phytosphingosine → proton + adp c10h12n5o10p2 + phytosphingosine-1-phosphate in the cytosol. Sphingosine Kinase 1, encoded by Sphk1.
- h2o + sphingosine 1-phosphate → proton + hexadecanoate (n-c16:0) + ethanolamine phosphate c2h7no4p in the endoplasmic reticulum. Sphingosine-1-phosphate lyase, encoded by Sgpl1.
- h2o + sphingomyelin betaine → proton + choline phosphate c5h13no4p + n-acylsphingosine in the lysosome. sphingomyelin phosphodiesterase 3, neutral membrane (neutral sphingomyelinase II), encoded by Smpd1.
- udpglucose + n-acylsphingosine → proton + udp c9h11n2o12p2 + d-glucosyl-n-acylsphingosine in the endoplasmic reticulum. Ceramide glucosyltransferase, encoded by Ugcg.
- d-glucosyl-n-acylsphingosine + udpgalactose → proton + udp c9h11n2o12p2 + galactosyl glucosyl ceramide in the endoplasmic reticulum. HMR 0765, encoded by Glt8d1 or B4galt7 or Pigv or Pigb or Pomgnt1 or B4galt1 or Uggt2 or Galntl5 or Galnt7 or B4galt2 or A4gnt or B4galt6 or Glt8d2 or B4galt4 or LOC100760777 or Stt3a or Uggt1 or B4galnt3 or Pigm or Ogt or Gbgt1 or B3gnt7 or B4galt5 or B4galt3 or B3galt2 or B3galnt2 or Poglut1 or Stt3b or B4galnt2 or Mgat5b or B3gnt2 or B3galt1 or Fut9 or Fut10 or B3gntl1 or B3gnt4 or B3gnt5 or B3gnt8 or B3gnt3 or Fut7 or B3galt5 or B3glct or Fut4 or Fut11 or B3gnt6 or LOC100761532 or Mgat4d or B3gnt9 or Alg1.

Genes: Sgpl1, Kdsr, A4galt, Acer1, Acer3, Acer2, Arsa, Asah1, B3gnt3, Glb1, Cerk, Degs2, LOC100760423, Galc, Slc33a1, Gba1, Gla, Galns, Ctsa, Hexa, LOC100756663, LOC100756951, LOC100766960, Asah2, Cers4, Cers5, Cers2, Cers3, Cers6, Cers1, Glt8d1, B4galt7, Pigv, Pigb, Pomgnt1, B4galt1, Uggt2, Galntl5, Galnt7, B4galt2, A4gnt, B4galt6, Glt8d2, B4galt4, LOC100760777, Stt3a, Uggt1, B4galnt3, Pigm, Ogt, Gbgt1, B3gnt7, B4galt5, B4galt3, B3galt2, B3galnt2, Poglut1, Stt3b, B4galnt2, Mgat5b, B3gnt2, B3galt1, Fut9, Fut10, B3gntl1, B3gnt4, B3gnt5, B3gnt8, Fut7, B3galt5, B3glct, Fut4, Fut11, B3gnt6, LOC100761532, Mgat4d, B3gnt9, Alg1, Neu1, Neu2, Neu3, Sgpp1, Sgpp2, Sptlc1, Sptlc2, Sptlc3, St3gal5, Sphk2, Sphk1, Smpd1, Smpd3, Smpd2, Smpd4, Enpp7, Sgms1, Sgms2, St8sia1, Ugcg